# alpha-Linolenic acid metabolism - Ectopseudomonas mendocina NK-01
KEGG pathway pmk00592
Organism: Ectopseudomonas mendocina NK-01 (Prokaryotes > Bacteria > other Gammaproteobacteria > Ectopseudomonas)
Projected from a reference pathway through KEGG orthologs, so not all of it need apply to this organism.
Class: Metabolism > Lipid metabolism

## Reactions
* 3-Oxo-OPC8-CoA => OPC6-CoA. OPC6-CoA + Acetyl-CoA <=> CoA + 3-Oxo-OPC8-CoA (R07891, EC 2.3.1.16). Catalysed by acetyl-CoA acyltransferase: MDS_3526, MDS_1634.
* 3-Oxo-OPC6-CoA => OPC4-CoA. OPC4-CoA + Acetyl-CoA <=> CoA + 3-Oxo-OPC6-CoA (R07895, EC 2.3.1.16). Catalysed by acetyl-CoA acyltransferase: MDS_3526, MDS_1634.
* 3-Oxo-OPC4-CoA => (+)-7-Isojasmonic acid CoA. (+)-7-Isojasmonic acid CoA + Acetyl-CoA <=> CoA + 3-Oxo-OPC4-CoA (R07899, EC 2.3.1.16). Catalysed by acetyl-CoA acyltransferase: MDS_3526, MDS_1634.
